Pathway: Amino sugar and nucleotide sugar metabolism - Rhodococcus sp. DK176
KEGG pathway rhde00520
Organism: Rhodococcus sp. DK176
Genes are placed on KEGG's reference pathway by orthology. The organism may not use every step.
Only part of this genome's gene assignments is listed here.
Class: Metabolism > Glycan biosynthesis and metabolism

UDP-MurNAc biosynthesis, Fru-6P => UDP-MurNAc (module M00995, complete in this genome):
Step 1: D-Fructose 6-phosphate => D-Glucosamine 6-phosphate. L-Glutamine + D-Fructose 6-phosphate <=> L-Glutamate + D-Glucosamine 6-phosphate (R00768, EC 2.6.1.16). Catalysed by glutamine---fructose-6-phosphate transaminase (isomerizing): glmS (PSR88_31335).
Step 2: D-Glucosamine 6-phosphate <=> alpha-D-Glucosamine 1-phosphate. Reaction R02060.
Step 3: alpha-D-Glucosamine 1-phosphate => N-Acetyl-alpha-D-glucosamine 1-phosphate. Acetyl-CoA + alpha-D-Glucosamine 1-phosphate <=> CoA + N-Acetyl-alpha-D-glucosamine 1-phosphate (R05332, EC 2.3.1.157). Catalysed by bifunctional UDP-N-acetylglucosamine pyrophosphorylase / glucosamine-1-phosphate N-acetyltransferase: glmU (PSR88_29040).
Step 4: N-Acetyl-alpha-D-glucosamine 1-phosphate => UDP-N-acetyl-alpha-D-glucosamine. UTP + N-Acetyl-alpha-D-glucosamine 1-phosphate <=> Diphosphate + UDP-N-acetyl-alpha-D-glucosamine (R00416, EC 2.7.7.23). Catalysed by bifunctional UDP-N-acetylglucosamine pyrophosphorylase / glucosamine-1-phosphate N-acetyltransferase: glmU.
Step 5: UDP-N-acetyl-alpha-D-glucosamine => UDP-N-acetyl-3-(1-carboxyvinyl)-D-glucosamine. Phosphoenolpyruvate + UDP-N-acetyl-alpha-D-glucosamine <=> UDP-N-acetyl-3-(1-carboxyvinyl)-D-glucosamine + Orthophosphate (R00660, EC 2.5.1.7). Catalysed by UDP-N-acetylglucosamine 1-carboxyvinyltransferase: murA (PSR88_07420).
Step 6: UDP-N-acetyl-3-(1-carboxyvinyl)-D-glucosamine => UDP-N-acetylmuramate. Reaction R03191 or R03192.

UDP-Glc biosynthesis, Glc => UDP-Glc (module M00549, complete in this genome):
Step 1: alpha-D-Glucose => alpha-D-Glucose 6-phosphate. Polyphosphate + alpha-D-Glucose <=> Polyphosphate + alpha-D-Glucose 6-phosphate (R02189, EC 2.7.1.63). Catalysed by polyphosphate glucokinase: ppgK (PSR88_34600).
Step 2: alpha-D-Glucose 6-phosphate <=> D-Glucose 1-phosphate. D-Glucose 1-phosphate <=> alpha-D-Glucose 6-phosphate (R00959, EC 5.4.2.2). Catalysed by phosphoglucomutase: pgm (PSR88_32620).
Step 3: D-Glucose 1-phosphate <=> UDP-glucose. Reaction R00289.

Further reactions:
- D-Glucose 1-phosphate <=> ADP-glucose. ATP + D-Glucose 1-phosphate <=> Diphosphate + ADP-glucose (R00948, EC 2.7.7.27). Catalysed by glucose-1-phosphate adenylyltransferase: glgC (PSR88_30320).

Modules complete in this genome:
- UDP-Glc biosynthesis, Glc => UDP-Glc (M00549)
- UDP-GlcNAc biosynthesis, prokaryotes, Fru-6P => UDP-GlcNAc (M00909)
- UDP-MurNAc biosynthesis, Fru-6P => UDP-MurNAc (M00995)
